Glutathione metabolism in Ketogulonicigenium vulgare (strain Y25)
Subsystem of Path2Models BMID000000141904, a genome-scale metabolic model of Ketogulonicigenium vulgare (strain Y25). It holds 16 reactions and 35 genes.
The model assigns no subsystems; reactions are grouped by the KEGG pathway of their KEGG reaction, so a group may be only a fragment of its pathway. Arrows are two-way because the pipeline did not curate directions.

1. D-glucose-6-phosphate:NADP+ 1-oxidoreductase (MNXR2456_i), EC 1.1.1.49
   H(+) + 6-O-phosphono-D-glucono-1,5-lactone + NADPH ⇌ NADP(+) + beta-D-glucose 6-phosphate(2-)  (intracellular)
   Genes: EIO_1652 or MetaCyc_GHQW_1652_MONOMER

2. 6-phospho-D-gluconate:NADP+ 2-oxidoreductase (decarboxylating) (MNXR2793_i), EC 1.1.1.-, 1.1.1.44
   CO(2) + D-ribulose 5-phosphate(2-) + NADPH ⇌ 6-phosphonatooxy-D-gluconate + NADP(+)  (intracellular)
   Genes: EIO_0834 or MetaCyc_GHQW_833_MONOMER or MetaCyc_GHQW_834_MONOMER

3. 6-phospho-D-gluconate:NADP+ 2-oxidoreductase (MNXR4191_i), EC 1.1.1.43
   H(+) + 6-phospho-2-dehydro-D-gluconate(3-) + NADPH ⇌ 6-phosphonatooxy-D-gluconate + NADP(+)  (intracellular)
   Genes: MetaCyc_GHQW_520_MONOMER

4. Isocitrate:NADP+ oxidoreductase (decarboxylating) (MNXR31729_i), EC 1.1.1.42
   CO(2) + 2-oxoglutarate + NADPH ⇌ NADP(+) + isocitrate(3-)  (intracellular)
   Genes: EIO_1866

5. L-ornithine carboxy-lyase (putrescine-forming) (MNXR3986_i), EC 4.1.1.17
   H(+) + L-ornithinium(1+) ⇌ putrescine + CO(2)  (intracellular)
   Genes: EIO_1733

6. (5-Glutamyl)-peptide:amino-acid 5-glutamyltransferase (MNXR48635_i), EC 2.3.2.2
   H2O + R-S-Glutathione ⇌ H(+) + R-S-Cysteinylglycine + L-glutamate  (intracellular)
   Genes: EIO_1671 or EIO_2305 or EIO_2912 or EIO_3014

7. R04951 (MNXR15854_i), EC 3.4.11.1, 3.4.11.2, 3.4.11.23, 3.4.13.-
   H2O + R-S-Cysteinylglycine ⇌ S-alkyl-L-cysteine + glycine  (intracellular)
   Genes: EIO_1738 or EIO_0473 or EIO_1677

8. gamma-L-glutamyl-L-cysteine:glycine ligase (ADP-forming) (MNXR2832_i), EC 6.3.2.3
   H(+) + glutathione + ADP + phosphate ⇌ glycine + ATP + L-gamma-glutamyl-L-cysteinate(1-)  (intracellular)
   Genes: EIO_0240 or MetaCyc_GHQW_240_MONOMER

9. L-glutamate:L-cysteine gamma-ligase (ADP-forming) (MNXR32879_i), EC 6.3.2.2
   H(+) + L-gamma-glutamyl-L-cysteinate(1-) + ADP + phosphate ⇌ ATP + L-cysteine zwitterion + L-glutamate  (intracellular)
   Genes: EIO_0580 or MetaCyc_GHQW_580_MONOMER

10. L-cysteinylglycine dipeptidase (MNXR718_i), EC 3.4.11.1, 3.4.11.2, 3.4.11.23, 3.4.13.-, 3.4.13.18, 3.4.13.3
   H2O + L-cysteinylglycine ⇌ glycine + L-cysteine zwitterion  (intracellular)
   Genes: EIO_1738 or EIO_0473 or EIO_1677 or MetaCyc_GHQW_1738_MONOMER

11. glutathione gamma-glutamylaminopeptidase (MNXR31648_i), EC 2.3.2.2, 3.4.11.4, 3.4.19.13
   H2O + glutathione ⇌ L-cysteinylglycine + L-glutamate  (intracellular)
   Genes: EIO_1671 or EIO_2305 or EIO_2912 or EIO_3014

12. glutathione:L-amino-acid 5-glutamyltransferase (MNXR54737_i), EC 2.3.2.2
   H(+) + an L-amino acid + glutathione ⇌ 5-L-glutamyl amino acid + L-cysteinylglycine  (intracellular)
   Genes: EIO_1671 or EIO_2305 or EIO_2912 or EIO_3014 or MetaCyc_GHQW_3013_MONOMER or MetaCyc_GHQW_3085_MONOMER or MetaCyc_GHQW_3086_MONOMER or MetaCyc_GHQW_1671_MONOMER or MetaCyc_GHQW_2305_MONOMER

13. (5-L-Glutamyl)-L-amino-acid 5-glutamyltransferase (cyclizing) (MNXR54280_i), EC 2.3.2.4
   H(+) + an L-amino acid + 5-oxo-L-prolinate ⇌ 5-L-glutamyl amino acid  (intracellular)

14. 5-oxo-L-proline amidohydrolase (ATP-hydrolysing) (MNXR33124_i), EC 3.5.2.9
   2 H2O + ATP + 5-oxo-L-prolinate ⇌ H(+) + ADP + L-glutamate + phosphate  (intracellular)
   Genes: MetaCyc_GHQW_3226_MONOMER or MetaCyc_GHQW_3227_MONOMER or MetaCyc_GHQW_3006_MONOMER or MetaCyc_GHQW_638_MONOMER or MetaCyc_GHQW_639_MONOMER

15. RX:glutathione R-transferase (MNXR51629_i), EC 2.5.1.18
   hexyl group + R-S-Glutathione ⇌ glutathione + RX  (intracellular)
   Genes: EIO_0210 or EIO_0895 or EIO_2055 or EIO_2222

16. gamma-L-glutamyl-L-cysteinyl-glycine:spermidine ligase (ADP-forming) (MNXR2823_i), EC 6.3.1.8, 6.3.1.9
   H(+) + glutathionylspermidinium(2+) + ADP + phosphate ⇌ spermidine(3+) + ATP + glutathione  (intracellular)
   Genes: MetaCyc_GHQW_2474_MONOMER

Genes: EIO_0834, MetaCyc_GHQW_833_MONOMER, MetaCyc_GHQW_834_MONOMER, EIO_1652, MetaCyc_GHQW_1652_MONOMER, EIO_1733, EIO_1738, EIO_0473, EIO_1677, EIO_1671, EIO_2305, EIO_2912, EIO_3014, EIO_1866, EIO_0240, MetaCyc_GHQW_240_MONOMER, EIO_0580, MetaCyc_GHQW_580_MONOMER, MetaCyc_GHQW_1738_MONOMER, MetaCyc_GHQW_3013_MONOMER, MetaCyc_GHQW_3085_MONOMER, MetaCyc_GHQW_3086_MONOMER, MetaCyc_GHQW_1671_MONOMER, MetaCyc_GHQW_2305_MONOMER, EIO_0210, EIO_0895, EIO_2055, EIO_2222, MetaCyc_GHQW_2474_MONOMER, MetaCyc_GHQW_3226_MONOMER, MetaCyc_GHQW_3227_MONOMER, MetaCyc_GHQW_3006_MONOMER, MetaCyc_GHQW_638_MONOMER, MetaCyc_GHQW_639_MONOMER, MetaCyc_GHQW_520_MONOMER